Degradation of flavonoids - Allobosea sp. F3-2
KEGG pathway bof00946
Organism: Allobosea sp. F3-2 (Prokaryotes > Bacteria > Alphaproteobacteria > Allobosea)
Genes are placed on KEGG's reference pathway by orthology. The organism may not use every step.
Class: Metabolism > Biosynthesis of other secondary metabolites

Reactions:
* Daidzin => Daidzein. Daidzin + H2O <=> Daidzein + beta-D-Glucose (R13051, EC 3.2.1.21). Catalysed by beta-glucosidase: bglX (FQV39_26785), FQV39_27710.
* Genistin => Genistein. Genistin + H2O <=> Genistein + beta-D-Glucose (R13052, EC 3.2.1.21). Catalysed by beta-glucosidase: bglX, FQV39_27710.
* Isoquercitrin => Quercetin. Isoquercitrin + H2O <=> Quercetin + beta-D-Glucose (R13065, EC 3.2.1.21). Catalysed by beta-glucosidase: bglX, FQV39_27710.
* Naringenin 7-O-beta-D-glucoside => Naringenin. Naringenin 7-O-beta-D-glucoside + H2O <=> Naringenin + beta-D-Glucose (R13081, EC 3.2.1.21). Catalysed by beta-glucosidase: bglX, FQV39_27710.
